Transport, periplasmatic in Escherichia coli P0305260 7 (part 4 of 6)
Subsystem of AGORA2 Escherichia coli P0305260 7, a genome-scale metabolic model of Escherichia coli P0305260 7, version 2.01. It holds 1147 reactions.

- glycine betaine [extracellular space] ⇌ glycine betaine [periplasm]. glycine betaine diffusion extracellular to periplasm, no gene assigned.
- ATP [cytosol] + glycine betaine [periplasm] + H2O [cytosol] → ADP [cytosol] + glycine betaine [cytosol] + H+ [cytosol] + phosphate [cytosol]. Glycine betaine transport via ABC system, periplasmatic, no gene assigned.
- glycine betaine [periplasm] + H+ [periplasm] ⇌ glycine betaine [cytosol] + H+ [cytosol]. Glycine betaine transport via proton symport, reversible, periplasmatic, no gene assigned.
- Glycerol 3-phosphate [extracellular space] ⇌ Glycerol 3-phosphate [periplasm]. Glycerol 3-phosphate diffusion extracellular to periplasm, no gene assigned.
- ATP [cytosol] + Glycerol 3-phosphate [periplasm] + H2O [cytosol] → ADP [cytosol] + Glycerol 3-phosphate [cytosol] + H+ [cytosol] + phosphate [cytosol]. sn-Glycerol 3-phosphate transport via ABC system, periplasmatic (EC 3.6.3.20), no gene assigned.
- Glycerol 3-phosphate [periplasm] + H+ [periplasm] → Glycerol 3-phosphate [cytosol] + H+ [cytosol]. glycerol-3-phosphate transport in via proton symport irreversible, periplasmatic, no gene assigned.
- glycolate [extracellular space] ⇌ glycolate [periplasm]. glycolate diffusion extracellular to periplasm, no gene assigned.
- glycolate [periplasm] + H+ [periplasm] ⇌ glycolate [cytosol] + H+ [cytosol]. glycolate transport via proton symport, reversible, periplasmatic, no gene assigned.
- Gly-Cys [extracellular space] ⇌ Gly-Cys [periplasm]. Gly-Cys diffusion extracellular to periplasm, no gene assigned.
- ATP [cytosol] + Gly-Cys [periplasm] + H2O [cytosol] → ADP [cytosol] + Gly-Cys [cytosol] + H+ [cytosol] + phosphate [cytosol]. Gly-Cys ABC transporter, periplasmatic, no gene assigned.
- Glycerol [extracellular space] ⇌ Glycerol [periplasm]. Glycerol diffusion extracellular to periplasm, no gene assigned.
- Glycerol [cytosol] ⇌ Glycerol [periplasm]. Glycerol Transport via Channel, periplasmatic, no gene assigned.
- Glycyl-L-glutamine [extracellular space] ⇌ Glycyl-L-glutamine [periplasm]. Glycyl-L-glutamine diffusion extracellular to periplasm, no gene assigned.
- ATP [cytosol] + Glycyl-L-glutamine [periplasm] + H2O [cytosol] → ADP [cytosol] + Glycyl-L-glutamine [cytosol] + H+ [cytosol] + phosphate [cytosol]. Glycyl-L-glutamine transport via ABC system, periplasmatic, no gene assigned.
- Glycyl-L-glutamate [extracellular space] ⇌ Glycyl-L-glutamate [periplasm]. Glycyl-L-glutamate diffusion extracellular to periplasm, no gene assigned.
- ATP [cytosol] + Glycyl-L-glutamate [periplasm] + H2O [cytosol] → ADP [cytosol] + Glycyl-L-glutamate [cytosol] + H+ [cytosol] + phosphate [cytosol]. Glycyl-L-glutamate transport via ABC system, periplasmatic, no gene assigned.
- Glycylleucine [extracellular space] ⇌ Glycylleucine [periplasm]. Glycylleucine diffusion extracellular to periplasm, no gene assigned.
- Glycylleucine [periplasm] + H+ [periplasm] → Glycylleucine [cytosol] + H+ [cytosol]. Transport of Glycylleucine by the Apical Pept1 Amino Acid Transporters, periplasmatic, no gene assigned.
- Glycyl-L-methionine [extracellular space] ⇌ Glycyl-L-methionine [periplasm]. Glycyl-L-methionine diffusion extracellular to periplasm, no gene assigned.
- ATP [cytosol] + Glycyl-L-methionine [periplasm] + H2O [cytosol] → ADP [cytosol] + Glycyl-L-methionine [cytosol] + H+ [cytosol] + phosphate [cytosol]. Glycyl-L-methionine transport via ABC system, periplasmatic, no gene assigned.
- Glycylphenylalanine [extracellular space] ⇌ Glycylphenylalanine [periplasm]. Glycylphenylalanine diffusion extracellular to periplasm, no gene assigned.
- ATP [cytosol] + Glycylphenylalanine [periplasm] + H2O [cytosol] → ADP [cytosol] + Glycylphenylalanine [cytosol] + H+ [cytosol] + phosphate [cytosol]. Glycyl-L-phenylalanine transport via ABC system, periplasmatic, no gene assigned.
- Glycylproline [extracellular space] ⇌ Glycylproline [periplasm]. Glycylproline diffusion extracellular to periplasm, no gene assigned.
- ATP [cytosol] + Glycylproline [periplasm] + H2O [cytosol] → ADP [cytosol] + Glycylproline [cytosol] + H+ [cytosol] + phosphate [cytosol]. Glycyl-L-proline transport via ABC system, periplasmatic, no gene assigned.
- Glycyl-L-tyrosine [extracellular space] ⇌ Glycyl-L-tyrosine [periplasm]. Glycyl-L-tyrosine diffusion extracellular to periplasm, no gene assigned.
- ATP [cytosol] + Glycyl-L-tyrosine [periplasm] + H2O [cytosol] → ADP [cytosol] + Glycyl-L-tyrosine [cytosol] + H+ [cytosol] + phosphate [cytosol]. Glycyl-L-tyrosine transport via ABC system, periplasmatic, no gene assigned.
- Glycine [extracellular space] ⇌ Glycine [periplasm]. Glycine diffusion extracellular to periplasm, no gene assigned.
- Glycine [periplasm] + H+ [periplasm] ⇌ Glycine [cytosol] + H+ [cytosol]. Glycine Reversible Transport via Proton Symport, periplasmatic, no gene assigned.
- Gemfibrozil 1-O-Beta-Glucuronide [extracellular space] ⇌ Gemfibrozil 1-O-Beta-Glucuronide [periplasm]. Gemfibrozil 1-O-Beta-Glucuronide diffusion extracellular to periplasm, no gene assigned.
- Gemfibrozil 1-O-Beta-Glucuronide [periplasm] + H+ [periplasm] → Gemfibrozil 1-O-Beta-Glucuronide [cytosol] + H+ [cytosol]. Glucuronate transport in via proton symport Gemfibrozil 1-O-Beta-Glucuronide, periplasmatic, no gene assigned.
- M3 Glucuronide [extracellular space] ⇌ M3 Glucuronide [periplasm]. M3 Glucuronide diffusion extracellular to periplasm, no gene assigned.
- M3 Glucuronide [periplasm] + H+ [periplasm] → M3 Glucuronide [cytosol] + H+ [cytosol]. Glucuronate transport in via proton symport M3 Glucuronide, periplasmatic, no gene assigned.
- Gemfibrozil M3 (Benzoic Acid Metabolite) [cytosol] → Gemfibrozil M3 (Benzoic Acid Metabolite) [periplasm]. beta-glucuronidase reaction product export Gemfibrozil M3 (Benzoic Acid Metabolite), periplasmatic, no gene assigned.
- Gemfibrozil M3 (Benzoic Acid Metabolite) [extracellular space] ⇌ Gemfibrozil M3 (Benzoic Acid Metabolite) [periplasm]. Gemfibrozil M3 (Benzoic Acid Metabolite) diffusion extracellular to periplasm, no gene assigned.
- M2 Glucuronide [extracellular space] ⇌ M2 Glucuronide [periplasm]. M2 Glucuronide diffusion extracellular to periplasm, no gene assigned.
- M2 Glucuronide [periplasm] + H+ [periplasm] → M2 Glucuronide [cytosol] + H+ [cytosol]. Glucuronate transport in via proton symport M2 Glucuronide, periplasmatic, no gene assigned.
- Gemfibrozil M2 (Benzyl Alcohol Metabolite) [cytosol] → Gemfibrozil M2 (Benzyl Alcohol Metabolite) [periplasm]. beta-glucuronidase reaction product export Gemfibrozil M2 (Benzyl Alcohol Metabolite), periplasmatic, no gene assigned.
- Gemfibrozil M2 (Benzyl Alcohol Metabolite) [extracellular space] ⇌ Gemfibrozil M2 (Benzyl Alcohol Metabolite) [periplasm]. Gemfibrozil M2 (Benzyl Alcohol Metabolite) diffusion extracellular to periplasm, no gene assigned.
- M1 Glucuronide [extracellular space] ⇌ M1 Glucuronide [periplasm]. M1 Glucuronide diffusion extracellular to periplasm, no gene assigned.
- M1 Glucuronide [periplasm] + H+ [periplasm] → M1 Glucuronide [cytosol] + H+ [cytosol]. Glucuronate transport in via proton symport M1 Glucuronide, periplasmatic, no gene assigned.
- Gemfibrozil M1 (4-Ring Hydroxylated Metabolite) [cytosol] → Gemfibrozil M1 (4-Ring Hydroxylated Metabolite) [periplasm]. beta-glucuronidase reaction product export Gemfibrozil M1 (4-Ring Hydroxylated Metabolite), periplasmatic, no gene assigned.
- Gemfibrozil M1 (4-Ring Hydroxylated Metabolite) [extracellular space] ⇌ Gemfibrozil M1 (4-Ring Hydroxylated Metabolite) [periplasm]. Gemfibrozil M1 (4-Ring Hydroxylated Metabolite) diffusion extracellular to periplasm, no gene assigned.
- Gemfibrozil [cytosol] → Gemfibrozil [periplasm]. beta-glucuronidase reaction product export Gemfibrozil, periplasmatic, no gene assigned.
- Gemfibrozil [extracellular space] ⇌ Gemfibrozil [periplasm]. Gemfibrozil diffusion extracellular to periplasm, no gene assigned.
- Guanosine [extracellular space] ⇌ Guanosine [periplasm]. Guanosine diffusion extracellular to periplasm, no gene assigned.
- Guanosine [periplasm] + H+ [periplasm] ⇌ Guanosine [cytosol] + H+ [cytosol]. Guanosine Transport in via Proton Symport Reversible, periplasmatic, no gene assigned.
- glucuronide-thiomethyl-acetaminophen conjugate [extracellular space] ⇌ glucuronide-thiomethyl-acetaminophen conjugate [periplasm]. glucuronide-thiomethyl-acetaminophen conjugate diffusion extracellular to periplasm, no gene assigned.
- glucuronide-thiomethyl-acetaminophen conjugate [periplasm] + H+ [periplasm] → glucuronide-thiomethyl-acetaminophen conjugate [cytosol] + H+ [cytosol]. Glucuronate transport in via proton symport glucuronide-thiomethyl-acetaminophen conjugate, periplasmatic, no gene assigned.
- H2O [extracellular space] ⇌ H2O [periplasm]. Water diffusion extracellular to periplasm, no gene assigned.
- H2O [periplasm] ⇌ H2O [cytosol]. H2O Transport via Diffusion, periplasmatic, no gene assigned.
- Hydrogen [cytosol] ⇌ Hydrogen [periplasm]. hydrogen transport, periplasmatic, no gene assigned.
- Hydrogen [extracellular space] ⇌ Hydrogen [periplasm]. Hydrogen diffusion extracellular to periplasm, no gene assigned.
- Hexadecanoate (n-C16:0) [extracellular space] ⇌ Hexadecanoate (n-C16:0) [periplasm]. Hexadecanoate (n-C16:0) diffusion extracellular to periplasm, no gene assigned.
- H+ [periplasm] + Hexadecanoate (n-C16:0) [periplasm] → H+ [cytosol] + Hexadecanoate (n-C16:0) [cytosol]. Hexadecanoate transport via proton symport, periplasmatic, no gene assigned.
- hexanesulfonate [extracellular space] ⇌ hexanesulfonate [periplasm]. hexanesulfonate diffusion extracellular to periplasm, no gene assigned.
- ATP [cytosol] + H2O [cytosol] + hexanesulfonate [periplasm] → ADP [cytosol] + H+ [cytosol] + hexanesulfonate [cytosol] + phosphate [cytosol]. hexanesulfonate transport via ABC system, periplasmatic, no gene assigned.
- ATP [cytosol] + H2O [cytosol] + Hg2+ [cytosol] → ADP [cytosol] + H+ [cytosol] + Hg2+ [periplasm] + phosphate [cytosol]. Mercury (Hg+2) ABC transporter, periplasmatic, no gene assigned.
- Hg2+ [extracellular space] ⇌ Hg2+ [periplasm]. Hg2+ diffusion extracellular to periplasm, no gene assigned.
- L-histidine [extracellular space] ⇌ L-histidine [periplasm]. L-histidine diffusion extracellular to periplasm, no gene assigned.
- L-histidine [cytosol] ⇌ L-histidine [periplasm]. Transport of L-Histidine by Y+ Transporter, periplasmatic, no gene assigned.
- ATP [cytosol] + H2O [cytosol] + L-histidine [periplasm] → ADP [cytosol] + H+ [cytosol] + L-histidine [cytosol] + phosphate [cytosol]. L-histidine transport via ABC system, periplasmatic (EC 3.6.3.21), no gene assigned.
- H+ [periplasm] + L-histidine [periplasm] → H+ [cytosol] + L-histidine [cytosol]. L histidine transport in via proton symport, periplasmatic, no gene assigned.
- Hesperetin 3,7-Diglucuronide [extracellular space] ⇌ Hesperetin 3,7-Diglucuronide [periplasm]. Hesperetin 3,7-Diglucuronide diffusion extracellular to periplasm, no gene assigned.
- H+ [periplasm] + Hesperetin 3,7-Diglucuronide [periplasm] → H+ [cytosol] + Hesperetin 3,7-Diglucuronide [cytosol]. Glucuronate transport in via proton symport Hesperetin 3 7-Diglucuronide, periplasmatic, no gene assigned.
- Hesperetin 3-O-Glucuronide 7-Sulfate [extracellular space] ⇌ Hesperetin 3-O-Glucuronide 7-Sulfate [periplasm]. Hesperetin 3-O-Glucuronide 7-Sulfate diffusion extracellular to periplasm, no gene assigned.
- H+ [periplasm] + Hesperetin 3-O-Glucuronide 7-Sulfate [periplasm] → H+ [cytosol] + Hesperetin 3-O-Glucuronide 7-Sulfate [cytosol]. Glucuronate transport in via proton symport Hesperetin 3-O-Glucuronide 7-Sulfate, periplasmatic, no gene assigned.
- Hesperetin 3-O-Glucuronide (Aglycone Of Hesperidin) [extracellular space] ⇌ Hesperetin 3-O-Glucuronide (Aglycone Of Hesperidin) [periplasm]. Hesperetin 3-O-Glucuronide (Aglycone Of Hesperidin) diffusion extracellular to periplasm, no gene assigned.
- H+ [periplasm] + Hesperetin 3-O-Glucuronide (Aglycone Of Hesperidin) [periplasm] → H+ [cytosol] + Hesperetin 3-O-Glucuronide (Aglycone Of Hesperidin) [cytosol]. Glucuronate transport in via proton symport Hesperetin 3-O-Glucuronide (Aglycone Of Hesperidin), periplasmatic, no gene assigned.
- Hesperetin 3-O-Glucuronide (Aglycone Of Hesperidin) [cytosol] → Hesperetin 3-O-Glucuronide (Aglycone Of Hesperidin) [periplasm]. beta-glucuronidase reaction product export Hesperetin 3-O-Glucuronide (Aglycone Of Hesperidin), periplasmatic, no gene assigned.
- Hesperetin 3-O-Sulfate [cytosol] → Hesperetin 3-O-Sulfate [periplasm]. beta-glucuronidase reaction product export Hesperetin 3-O-Sulfate, periplasmatic, no gene assigned.
- Hesperetin 3-O-Sulfate [extracellular space] ⇌ Hesperetin 3-O-Sulfate [periplasm]. Hesperetin 3-O-Sulfate diffusion extracellular to periplasm, no gene assigned.
- Hesperetin 7-O-Glucuronide 3-Sulfate [extracellular space] ⇌ Hesperetin 7-O-Glucuronide 3-Sulfate [periplasm]. Hesperetin 7-O-Glucuronide 3-Sulfate diffusion extracellular to periplasm, no gene assigned.
- H+ [periplasm] + Hesperetin 7-O-Glucuronide 3-Sulfate [periplasm] → H+ [cytosol] + Hesperetin 7-O-Glucuronide 3-Sulfate [cytosol]. Glucuronate transport in via proton symport Hesperetin 7-O-Glucuronide 3-Sulfate, periplasmatic, no gene assigned.
- Hesperetin 7-O-Glucuronide (Aglycone Of Hesperidin) [extracellular space] ⇌ Hesperetin 7-O-Glucuronide (Aglycone Of Hesperidin) [periplasm]. Hesperetin 7-O-Glucuronide (Aglycone Of Hesperidin) diffusion extracellular to periplasm, no gene assigned.
- H+ [periplasm] + Hesperetin 7-O-Glucuronide (Aglycone Of Hesperidin) [periplasm] → H+ [cytosol] + Hesperetin 7-O-Glucuronide (Aglycone Of Hesperidin) [cytosol]. Glucuronate transport in via proton symport Hesperetin 7-O-Glucuronide (Aglycone Of Hesperidin), periplasmatic, no gene assigned.
- Hesperetin 7-O-Glucuronide (Aglycone Of Hesperidin) [cytosol] → Hesperetin 7-O-Glucuronide (Aglycone Of Hesperidin) [periplasm]. beta-glucuronidase reaction product export Hesperetin 7-O-Glucuronide (Aglycone Of Hesperidin), periplasmatic, no gene assigned.
- Hesperetin 7-O-Sulfate [cytosol] → Hesperetin 7-O-Sulfate [periplasm]. beta-glucuronidase reaction product export Hesperetin 7-O-Sulfate, periplasmatic, no gene assigned.
- Hesperetin 7-O-Sulfate [extracellular space] ⇌ Hesperetin 7-O-Sulfate [periplasm]. Hesperetin 7-O-Sulfate diffusion extracellular to periplasm, no gene assigned.
- Hesperetin [cytosol] → Hesperetin [periplasm]. beta-glucuronidase reaction product export Hesperetin, periplasmatic, no gene assigned.
- Hesperetin [extracellular space] ⇌ Hesperetin [periplasm]. Hesperetin diffusion extracellular to periplasm, no gene assigned.
- Hypoxanthine [extracellular space] ⇌ Hypoxanthine [periplasm]. Hypoxanthine diffusion extracellular to periplasm, no gene assigned.
- Hypoxanthine [periplasm] → Hypoxanthine [cytosol]. Hypoxanthine transport irreversible, periplasmatic, no gene assigned.
- H+ [extracellular space] ⇌ H+ [periplasm]. proton diffusion extracellular to periplasm, no gene assigned.
- ibuprofen acyl glucuronide [extracellular space] ⇌ ibuprofen acyl glucuronide [periplasm]. ibuprofen acyl glucuronide diffusion extracellular to periplasm, no gene assigned.
- H+ [periplasm] + ibuprofen acyl glucuronide [periplasm] → H+ [cytosol] + ibuprofen acyl glucuronide [cytosol]. Glucuronate transport in via proton symport ibuprofen acyl glucuronide, periplasmatic, no gene assigned.
- ibuprofen-S [cytosol] → ibuprofen-S [periplasm]. beta-glucuronidase reaction product export ibuprofen-S, periplasmatic, no gene assigned.
- ibuprofen-S [extracellular space] ⇌ ibuprofen-S [periplasm]. ibuprofen-S diffusion extracellular to periplasm, no gene assigned.
- L-Idonate [extracellular space] ⇌ L-Idonate [periplasm]. L-Idonate diffusion extracellular to periplasm, no gene assigned.
- H+ [periplasm] + L-Idonate [periplasm] ⇌ H+ [cytosol] + L-Idonate [cytosol]. L-idonate transport via proton symport, reversible, periplasmatic (EC 3.6.3), no gene assigned.
- L-isoleucine [extracellular space] ⇌ L-isoleucine [periplasm]. L-isoleucine diffusion extracellular to periplasm, no gene assigned.
- ATP [cytosol] + H2O [cytosol] + L-isoleucine [periplasm] → ADP [cytosol] + H+ [cytosol] + L-isoleucine [cytosol] + phosphate [cytosol]. L-isoleucine transport via ABC system, periplasmatic, no gene assigned.
- H+ [periplasm] + L-isoleucine [periplasm] ⇌ H+ [cytosol] + L-isoleucine [cytosol]. L-isoleucine reversible transport via proton symport, periplasmatic, no gene assigned.
- L-isoleucine [periplasm] + Sodium [periplasm] → L-isoleucine [cytosol] + Sodium [cytosol]. Transport of L-Isoleucine  via Sodium Symport, periplasmatic, no gene assigned.
- Indomethacin Glucuronide [extracellular space] ⇌ Indomethacin Glucuronide [periplasm]. Indomethacin Glucuronide diffusion extracellular to periplasm, no gene assigned.
- H+ [periplasm] + Indomethacin Glucuronide [periplasm] → H+ [cytosol] + Indomethacin Glucuronide [cytosol]. Glucuronate transport in via proton symport Indomethacin Glucuronide, periplasmatic, no gene assigned.
- Indomethacin [cytosol] → Indomethacin [periplasm]. beta-glucuronidase reaction product export Indomethacin, periplasmatic, no gene assigned.
- Indomethacin [extracellular space] ⇌ Indomethacin [periplasm]. Indomethacin diffusion extracellular to periplasm, no gene assigned.
- indole-3-acetate [extracellular space] ⇌ indole-3-acetate [periplasm]. indole-3-acetate diffusion extracellular to periplasm, no gene assigned.
- H+ [periplasm] + indole-3-acetate [periplasm] ⇌ H+ [cytosol] + indole-3-acetate [cytosol]. Indole-3-acetate transport in via proton symport reversible, periplasmatic, no gene assigned.
- Indole [extracellular space] ⇌ Indole [periplasm]. Indole diffusion extracellular to periplasm, no gene assigned.
- H+ [periplasm] + Indole [periplasm] ⇌ H+ [cytosol] + Indole [cytosol]. Indole transport via proton symport, reversible, periplasmatic, no gene assigned.
- Inosine [extracellular space] ⇌ Inosine [periplasm]. Inosine diffusion extracellular to periplasm, no gene assigned.
- H+ [periplasm] + Inosine [periplasm] ⇌ H+ [cytosol] + Inosine [cytosol]. Inosine Transport in via Proton Symport, Reversible, periplasmatic, no gene assigned.
- Indanyl Glucuronide M1 [extracellular space] ⇌ Indanyl Glucuronide M1 [periplasm]. Indanyl Glucuronide M1 diffusion extracellular to periplasm, no gene assigned.
- H+ [periplasm] + Indanyl Glucuronide M1 [periplasm] → H+ [cytosol] + Indanyl Glucuronide M1 [cytosol]. Glucuronate transport in via proton symport Indanyl Glucuronide M1, periplasmatic, no gene assigned.
- Indinavir [cytosol] → Indinavir [periplasm]. beta-glucuronidase reaction product export Indinavir, periplasmatic, no gene assigned.
- Indinavir [extracellular space] ⇌ Indinavir [periplasm]. Indinavir diffusion extracellular to periplasm, no gene assigned.
- Isethionic acid [extracellular space] ⇌ Isethionic acid [periplasm]. Isethionic acid diffusion extracellular to periplasm, no gene assigned.
- ATP [cytosol] + H2O [cytosol] + Isethionic acid [periplasm] → ADP [cytosol] + H+ [cytosol] + Isethionic acid [cytosol] + phosphate [cytosol]. isethionate transport via ABC system, periplasmatic, no gene assigned.
- Isoniazid [extracellular space] ⇌ Isoniazid [periplasm]. Isoniazid diffusion extracellular to periplasm, no gene assigned.
- Isoniazid [periplasm] ⇌ Isoniazid [cytosol]. Isoniazid permease, periplasmatic, no gene assigned.
- Isosorbide 5-Mononitrate 2-Beta-D-Glucuronide [extracellular space] ⇌ Isosorbide 5-Mononitrate 2-Beta-D-Glucuronide [periplasm]. Isosorbide 5-Mononitrate 2-Beta-D-Glucuronide diffusion extracellular to periplasm, no gene assigned.
- H+ [periplasm] + Isosorbide 5-Mononitrate 2-Beta-D-Glucuronide [periplasm] → H+ [cytosol] + Isosorbide 5-Mononitrate 2-Beta-D-Glucuronide [cytosol]. Glucuronate transport in via proton symport Isosorbide 5-Mononitrate 2-Beta-D-Glucuronide, periplasmatic, no gene assigned.
- Isosorbide 5-Mononitrate [cytosol] → Isosorbide 5-Mononitrate [periplasm]. beta-glucuronidase reaction product export Isosorbide 5-Mononitrate, periplasmatic, no gene assigned.
- Isosorbide 5-Mononitrate [extracellular space] ⇌ Isosorbide 5-Mononitrate [periplasm]. Isosorbide 5-Mononitrate  diffusion extracellular to periplasm, no gene assigned.
- Ketoprofen Glucuronide [extracellular space] ⇌ Ketoprofen Glucuronide [periplasm]. Ketoprofen Glucuronide diffusion extracellular to periplasm, no gene assigned.
- H+ [periplasm] + Ketoprofen Glucuronide [periplasm] → H+ [cytosol] + Ketoprofen Glucuronide [cytosol]. Glucuronate transport in via proton symport Ketoprofen Glucuronide, periplasmatic, no gene assigned.
- Ketoprofen (2-(3-Benzoylphenyl)Propionic Acid) [cytosol] → Ketoprofen (2-(3-Benzoylphenyl)Propionic Acid) [periplasm]. beta-glucuronidase reaction product export Ketoprofen (2-(3-Benzoylphenyl)Propionic Acid), periplasmatic, no gene assigned.
- Ketoprofen (2-(3-Benzoylphenyl)Propionic Acid) [extracellular space] ⇌ Ketoprofen (2-(3-Benzoylphenyl)Propionic Acid) [periplasm]. Ketoprofen (2-(3-Benzoylphenyl)Propionic Acid) diffusion extracellular to periplasm, no gene assigned.
- potassium [extracellular space] ⇌ potassium [periplasm]. potassium diffusion extracellular to periplasm, no gene assigned.
- potassium [periplasm] ⇌ potassium [cytosol]. potassium transport via uniport reversible (facilitated diffusion), periplasmatic, no gene assigned.
- H+ [periplasm] + potassium [cytosol] → H+ [cytosol] + potassium [periplasm]. potassium proton antiporter irreversible, periplasmatic, no gene assigned.
- Lactulose [extracellular space] ⇌ Lactulose [periplasm]. Lactulose diffusion extracellular to periplasm, no gene assigned.
- H+ [periplasm] + Lactulose [periplasm] ⇌ H+ [cytosol] + Lactulose [cytosol]. Lactulose transport via proton symport, periplasmatic, no gene assigned.
- D-lactate [extracellular space] ⇌ D-lactate [periplasm]. D-lactate diffusion extracellular to periplasm, no gene assigned.
- H+ [periplasm] + D-lactate [periplasm] ⇌ H+ [cytosol] + D-lactate [cytosol]. D-Lactate Transport via Proton Symport, periplasmatic, no gene assigned.
- L-lactate [extracellular space] ⇌ L-lactate [periplasm]. L-lactate diffusion extracellular to periplasm, no gene assigned.
- H+ [periplasm] + L-lactate [periplasm] ⇌ H+ [cytosol] + L-lactate [cytosol]. L-Lactate Reversible Transport via Proton Symport, periplasmatic, no gene assigned.
- Lactose [extracellular space] ⇌ Lactose [periplasm]. Lactose diffusion extracellular to periplasm, no gene assigned.
- ATP [cytosol] + H2O [cytosol] + Lactose [periplasm] → ADP [cytosol] + H+ [cytosol] + Lactose [cytosol] + phosphate [cytosol]. lactose transport via ABC system (import), periplasmatic, no gene assigned.
- H+ [periplasm] + Lactose [periplasm] ⇌ H+ [cytosol] + Lactose [cytosol]. Lactose transport via proton symport, periplasmatic, no gene assigned.
- L-cysteate(1-) [extracellular space] ⇌ L-cysteate(1-) [periplasm]. L-cysteate(1-) diffusion extracellular to periplasm, no gene assigned.
- L-cysteate(1-) [periplasm] + ATP [cytosol] + H2O [cytosol] → L-cysteate(1-) [cytosol] + ADP [cytosol] + H+ [cytosol] + phosphate [cytosol]. L-cysteate transport via ABC system, periplasmatic, no gene assigned.
- L-leucine [extracellular space] ⇌ L-leucine [periplasm]. L-leucine diffusion extracellular to periplasm, no gene assigned.
- ATP [cytosol] + H2O [cytosol] + L-leucine [periplasm] → ADP [cytosol] + H+ [cytosol] + L-leucine [cytosol] + phosphate [cytosol]. L-leucine transport via ABC system, periplasmatic, no gene assigned.
- H+ [periplasm] + L-leucine [periplasm] ⇌ H+ [cytosol] + L-leucine [cytosol]. L-leucine reversible transport via proton symport, periplasmatic, no gene assigned.
- L-leucine [periplasm] + Sodium [periplasm] → L-leucine [cytosol] + Sodium [cytosol]. Transport of L-Leucine via Sodium Symport, periplasmatic, no gene assigned.
- Losartan-E3174/ losartan-M6 [cytosol] → Losartan-E3174/ losartan-M6 [periplasm]. beta-glucuronidase reaction product export Losartan-E3174/ losartan-M6, periplasmatic, no gene assigned.
- Losartan-E3174/ losartan-M6 [extracellular space] ⇌ Losartan-E3174/ losartan-M6 [periplasm]. Losartan-E3174/ losartan-M6 diffusion extracellular to periplasm, no gene assigned.
- Losartan-N1-glucuronide [extracellular space] ⇌ Losartan-N1-glucuronide [periplasm]. Losartan-N1-glucuronide diffusion extracellular to periplasm, no gene assigned.
- H+ [periplasm] + Losartan-N1-glucuronide [periplasm] → H+ [cytosol] + Losartan-N1-glucuronide [cytosol]. Glucuronate transport in via proton symport Losartan-N1-glucuronide, periplasmatic, no gene assigned.
- Losartan-M4 (glucuronide derivative) [extracellular space] ⇌ Losartan-M4 (glucuronide derivative) [periplasm]. Losartan-M4 (glucuronide derivative) diffusion extracellular to periplasm, no gene assigned.
- H+ [periplasm] + Losartan-M4 (glucuronide derivative) [periplasm] → H+ [cytosol] + Losartan-M4 (glucuronide derivative) [cytosol]. Glucuronate transport in via proton symport Losartan-M4 (glucuronide derivative), periplasmatic, no gene assigned.
- Losartan-N2-glucuronide / Losartan-M7 [extracellular space] ⇌ Losartan-N2-glucuronide / Losartan-M7 [periplasm]. Losartan-N2-glucuronide / Losartan-M7 diffusion extracellular to periplasm, no gene assigned.
- H+ [periplasm] + Losartan-N2-glucuronide / Losartan-M7 [periplasm] → H+ [cytosol] + Losartan-N2-glucuronide / Losartan-M7 [cytosol]. Glucuronate transport in via proton symport Losartan-N2-glucuronide / Losartan-M7, periplasmatic, no gene assigned.
- Losartan [cytosol] → Losartan [periplasm]. beta-glucuronidase reaction product export Losartan, periplasmatic, no gene assigned.
- Losartan [extracellular space] ⇌ Losartan [periplasm]. Losartan diffusion extracellular to periplasm, no gene assigned.
- Maltohexaose [extracellular space] ⇌ Maltohexaose [periplasm]. Maltohexaose diffusion extracellular to periplasm, no gene assigned.
- ATP [cytosol] + H2O [cytosol] + Maltohexaose [periplasm] → ADP [cytosol] + H+ [cytosol] + Maltohexaose [cytosol] + phosphate [cytosol]. maltohexaose transport via ABC system, periplasmatic, no gene assigned.
- maltotriose [extracellular space] ⇌ maltotriose [periplasm]. maltotriose diffusion extracellular to periplasm, no gene assigned.
- ATP [cytosol] + H2O [cytosol] + maltotriose [periplasm] → ADP [cytosol] + H+ [cytosol] + maltotriose [cytosol] + phosphate [cytosol]. Maltotriose transport via ABC system, periplasmatic (EC 3.6.3), no gene assigned.
- Maltose [extracellular space] ⇌ Maltose [periplasm]. Maltose diffusion extracellular to periplasm, no gene assigned.
- ATP [cytosol] + H2O [cytosol] + Maltose [periplasm] → ADP [cytosol] + H+ [cytosol] + Maltose [cytosol] + phosphate [cytosol]. maltose transport via ABC system, periplasmatic (EC 3.6.3.19), no gene assigned.
- Maltose [periplasm] + Phosphoenolpyruvate [cytosol] → Maltose 6-phosphate [cytosol] + Pyruvate [cytosol]. maltose transport via PEP:Pyr PTS, periplasmatic, no gene assigned.
- L-malate [extracellular space] ⇌ L-malate [periplasm]. (S)-malate(2-) diffusion extracellular to periplasm, no gene assigned.
- 2 H+ [periplasm] + L-malate [periplasm] → 2 H+ [cytosol] + L-malate [cytosol]. Malate transport via proton symport (2 H), periplasmatic, no gene assigned.
- D-Mannose 6-phosphate [extracellular space] ⇌ D-Mannose 6-phosphate [periplasm]. D-Mannose 6-phosphate diffusion extracellular to periplasm, no gene assigned.
- D-Mannose 6-phosphate [periplasm] + 2 phosphate [cytosol] → D-Mannose 6-phosphate [cytosol] + 2 phosphate [periplasm]. Mannose-6-phosphate transport via phosphate antiport, periplasmatic, no gene assigned.
- mannotriose (beta-1,4) [extracellular space] ⇌ mannotriose (beta-1,4) [periplasm]. mannotriose (beta-1,4) diffusion extracellular to periplasm, no gene assigned.
- ATP [cytosol] + H2O [cytosol] + mannotriose (beta-1,4) [periplasm] → ADP [cytosol] + H+ [cytosol] + mannotriose (beta-1,4) [cytosol] + phosphate [cytosol]. mannotriose transport via ABC transporter, periplasmatic, no gene assigned.
- D-Mannose [extracellular space] ⇌ D-Mannose [periplasm]. D-Mannose diffusion extracellular to periplasm, no gene assigned.
- ATP [cytosol] + H2O [cytosol] + D-Mannose [periplasm] → ADP [cytosol] + H+ [cytosol] + D-Mannose [cytosol] + phosphate [cytosol]. mannose transport via ABC transporter, periplasmatic, no gene assigned.
- D-Mannose [periplasm] + Phosphoenolpyruvate [cytosol] → D-Mannose 6-phosphate [cytosol] + Pyruvate [cytosol]. D-mannose transport via PEP:Pyr PTS, periplasmatic, no gene assigned.
- Midazolam-Glucuronide [extracellular space] ⇌ Midazolam-Glucuronide [periplasm]. Midazolam-Glucuronide diffusion extracellular to periplasm, no gene assigned.
- H+ [periplasm] + Midazolam-Glucuronide [periplasm] → H+ [cytosol] + Midazolam-Glucuronide [cytosol]. Glucuronate transport in via proton symport Midazolam-glucuronide, periplasmatic, no gene assigned.
- Midazolam Glucuronide [extracellular space] ⇌ Midazolam Glucuronide [periplasm]. Midazolam Glucuronide diffusion extracellular to periplasm, no gene assigned.
- H+ [periplasm] + Midazolam Glucuronide [periplasm] → H+ [cytosol] + Midazolam Glucuronide [cytosol]. Glucuronate transport in via proton symport Midazolam Glucuronide, periplasmatic, no gene assigned.
- Midazolam [cytosol] → Midazolam [periplasm]. beta-glucuronidase reaction product export Midazolam, periplasmatic, no gene assigned.
- Midazolam [extracellular space] ⇌ Midazolam [periplasm]. Midazolam diffusion extracellular to periplasm, no gene assigned.
- Melibiose [extracellular space] ⇌ Melibiose [periplasm]. Melibiose diffusion extracellular to periplasm, no gene assigned.
- H+ [periplasm] + Melibiose [periplasm] ⇌ H+ [cytosol] + Melibiose [cytosol]. Melibiose transport in via symport, reversible, periplasmatic, no gene assigned.
- methanol [extracellular space] ⇌ methanol [periplasm]. methanol diffusion extracellular to periplasm, no gene assigned.
- methanol [periplasm] ⇌ methanol [cytosol]. Methanol Diffusion, periplasmatic, no gene assigned.
- L-methionyl-L-alanine [extracellular space] ⇌ L-methionyl-L-alanine [periplasm]. L-methionyl-L-alanine diffusion extracellular to periplasm, no gene assigned.
- ATP [cytosol] + H2O [cytosol] + L-methionyl-L-alanine [periplasm] → ADP [cytosol] + H+ [cytosol] + L-methionyl-L-alanine [cytosol] + phosphate [cytosol]. L-methionyl-L-alanine transport via ABC system, periplasmatic, no gene assigned.
- L-methionine-R-sulfoxide [extracellular space] ⇌ L-methionine-R-sulfoxide [periplasm]. L-methionine-R-sulfoxide diffusion extracellular to periplasm, no gene assigned.
- ATP [cytosol] + H2O [cytosol] + L-methionine-R-sulfoxide [periplasm] → ADP [cytosol] + H+ [cytosol] + L-methionine-R-sulfoxide [cytosol] + phosphate [cytosol]. L-methionine R-oxide transport via ABC system, periplasmatic, no gene assigned.
- L-Methionine Sulfoxide [extracellular space] ⇌ L-Methionine Sulfoxide [periplasm]. L-Methionine Sulfoxide diffusion extracellular to periplasm, no gene assigned.
- ATP [cytosol] + H2O [cytosol] + L-Methionine Sulfoxide [periplasm] → ADP [cytosol] + H+ [cytosol] + L-Methionine Sulfoxide [cytosol] + phosphate [cytosol]. L-methionine S-oxide transport via ABC system, periplasmatic, no gene assigned.
- D-Methionine [extracellular space] ⇌ D-Methionine [periplasm]. D-Methionine diffusion extracellular to periplasm, no gene assigned.
- ATP [cytosol] + H2O [cytosol] + D-Methionine [periplasm] → ADP [cytosol] + H+ [cytosol] + D-Methionine [cytosol] + phosphate [cytosol]. D-methionine transport via ABC system, periplasmatic, no gene assigned.
- L-methionine [extracellular space] ⇌ L-methionine [periplasm]. L-methionine diffusion extracellular to periplasm, no gene assigned.
- ATP [cytosol] + H2O [cytosol] + L-methionine [periplasm] → ADP [cytosol] + H+ [cytosol] + L-methionine [cytosol] + phosphate [cytosol]. L-methionine transport via ABC system, periplasmatic, no gene assigned.
- magnesium [extracellular space] ⇌ magnesium [periplasm]. magnesium diffusion extracellular to periplasm, no gene assigned.
- ATP [cytosol] + H2O [cytosol] + magnesium [periplasm] → ADP [cytosol] + H+ [cytosol] + magnesium [cytosol] + phosphate [cytosol]. magnesium transport via ABC system, periplasmatic, no gene assigned.
- magnesium [cytosol] ⇌ magnesium [periplasm]. magnesium transport in/out via permease (no H+), periplasmatic, no gene assigned.
- Misonidazole Glucuronide [extracellular space] ⇌ Misonidazole Glucuronide [periplasm]. Misonidazole Glucuronide diffusion extracellular to periplasm, no gene assigned.
- H+ [periplasm] + Misonidazole Glucuronide [periplasm] → H+ [cytosol] + Misonidazole Glucuronide [cytosol]. Glucuronate transport in via proton symport Misonidazole Glucuronide, periplasmatic, no gene assigned.
- Misonidazole [cytosol] → Misonidazole [periplasm]. beta-glucuronidase reaction product export Misonidazole, periplasmatic, no gene assigned.
- Misonidazole [extracellular space] ⇌ Misonidazole [periplasm]. Misonidazole diffusion extracellular to periplasm, no gene assigned.
- Menaquinone 8 [cytosol] ⇌ Menaquinone 8 [periplasm]. Menaquinone Secretion/ Uptake (Menaquinone 8), periplasmatic, no gene assigned.
- Menaquinone 8 [extracellular space] ⇌ Menaquinone 8 [periplasm]. Menaquinone 8 diffusion extracellular to periplasm, no gene assigned.
- Mn2+ [extracellular space] ⇌ Mn2+ [periplasm]. Mn2+ diffusion extracellular to periplasm, no gene assigned.
- H+ [periplasm] + Mn2+ [periplasm] → H+ [cytosol] + Mn2+ [cytosol]. manganese transport in via proton symport, periplasmatic, no gene assigned.